# Biosynthesis of nucleotide sugars - Rissa tridactyla (black-legged kittiwake)
KEGG pathway rtd01250
Organism: Rissa tridactyla (black-legged kittiwake) (Eukaryotes > Animals > Birds > other Neoaves)
Genes are placed on KEGG's reference pathway by orthology. The organism may not use every step.
Class: Pathway map

CMP-Neu5Ac/Neu5Gc biosynthesis, animals, UDP-GlcNAc => CMP-Neu5Ac => CMP-Neu5Gc (module M00955, complete in this genome):
1. UDP-N-acetyl-alpha-D-glucosamine => N-Acetyl-D-mannosamine. UDP-N-acetyl-alpha-D-glucosamine + H2O <=> N-Acetyl-D-mannosamine + UDP (R00414, EC 3.2.1.183). Catalysed by bifunctional UDP-N-acetylglucosamine 2-epimerase / N-acetylmannosamine kinase: GNE (128902323).
2. N-Acetyl-D-mannosamine => N-Acetyl-D-mannosamine 6-phosphate. ATP + N-Acetyl-D-mannosamine <=> ADP + N-Acetyl-D-mannosamine 6-phosphate (R02705, EC 2.7.1.60). Catalysed by bifunctional UDP-N-acetylglucosamine 2-epimerase / N-acetylmannosamine kinase: GNE.
3. N-Acetyl-D-mannosamine 6-phosphate => N-Acetylneuraminate 9-phosphate. N-Acetylneuraminate 9-phosphate + Orthophosphate <=> N-Acetyl-D-mannosamine 6-phosphate + Phosphoenolpyruvate + H2O (R04435, EC 2.5.1.56, 2.5.1.57). Catalysed by sialic acid synthase: NANS (128902703).
4. N-Acetylneuraminate 9-phosphate => N-Acetylneuraminate. N-Acetylneuraminate 9-phosphate + H2O <=> N-Acetylneuraminate + Orthophosphate (R01805, EC 3.1.3.29). Catalysed by N-acylneuraminate-9-phosphatase: NANP (128907646).
5. N-Acetylneuraminate <=> CMP-N-acetylneuraminate. CTP + N-Acetylneuraminate <=> Diphosphate + CMP-N-acetylneuraminate (R01117, EC 2.7.7.43). Catalysed by N-acylneuraminate/3-deoxy-D-glycero-D-galacto-nononate cytidylyltransferase: CMAS (128918969).
6. CMP-N-acetylneuraminate <=> CMP-N-glycoloylneuraminate. Reaction R01115. No gene is listed for this step.

UDP-GlcNAc biosynthesis, eukaryotes, Fru-6P => UDP-GlcNAc (module M00892, complete in this genome):
1. D-Fructose 6-phosphate => D-Glucosamine 6-phosphate. L-Glutamine + D-Fructose 6-phosphate <=> L-Glutamate + D-Glucosamine 6-phosphate (R00768, EC 2.6.1.16). Catalysed by glutamine---fructose-6-phosphate transaminase (isomerizing): GFPT2 (128916335), GFPT1 (128919599).
2. D-Glucosamine 6-phosphate => N-Acetyl-D-glucosamine 6-phosphate. Acetyl-CoA + D-Glucosamine 6-phosphate <=> CoA + N-Acetyl-D-glucosamine 6-phosphate (R02058, EC 2.3.1.4). Catalysed by glucosamine-phosphate N-acetyltransferase: GNPNAT1 (128908528).
3. N-Acetyl-D-glucosamine 6-phosphate <=> N-Acetyl-alpha-D-glucosamine 1-phosphate (R08193, EC 5.4.2.3). Catalysed by phosphoacetylglucosamine mutase: PGM3 (128907057).
4. N-Acetyl-alpha-D-glucosamine 1-phosphate => UDP-N-acetyl-alpha-D-glucosamine. UTP + N-Acetyl-alpha-D-glucosamine 1-phosphate <=> Diphosphate + UDP-N-acetyl-alpha-D-glucosamine (R00416, EC 2.7.7.23). Catalysed by UDP-N-acetylglucosamine/UDP-N-acetylgalactosamine diphosphorylase: UAP1 (128913414), UAP1L1 (128917588).

UDP-Glc biosynthesis, Glc => UDP-Glc (module M00549, complete in this genome):
1. alpha-D-Glucose => alpha-D-Glucose 6-phosphate. ATP + alpha-D-Glucose <=> ADP + alpha-D-Glucose 6-phosphate (R01786, EC 2.7.1.1, 2.7.1.2). Catalysed by hexokinase: HK2 (128900112), 128910809, 128910810, HK3 (128916318); glucokinase: GCK (128919625).
2. alpha-D-Glucose 6-phosphate => D-Glucose 1-phosphate. D-Glucose 1-phosphate <=> alpha-D-Glucose 6-phosphate (R00959, EC 5.4.2.2). Catalysed by phosphoglucomutase: PGM1 (128913612); phosphoglucomutase / phosphopentomutase: PGM2 (128910741).
3. D-Glucose 1-phosphate => UDP-glucose. UTP + D-Glucose 1-phosphate <=> Diphosphate + UDP-glucose (R00289, EC 2.7.7.9). Catalysed by UTP--glucose-1-phosphate uridylyltransferase: UGP2 (128906707).

GDP-Man biosynthesis, Man => GDP-Man (module M01015, complete in this genome):
1. D-Mannose => D-Mannose 6-phosphate. ATP + D-Mannose <=> ADP + D-Mannose 6-phosphate (R01326, EC 2.7.1.1). Catalysed by hexokinase: HK2, 128910809, 128910810, HK3.
2. D-Mannose 6-phosphate <=> D-Mannose 1-phosphate (R01818, EC 5.4.2.8). Catalysed by phosphomannomutase: PMM1 (128905455), PMM2 (128914306).
3. D-Mannose 1-phosphate => GDP-mannose. GTP + D-Mannose 1-phosphate <=> Diphosphate + GDP-mannose (R00885, EC 2.7.7.13). Catalysed by mannose-1-phosphate guanylyltransferase: GMPPA (128913005), GMPPB (128915633).

UDP-Gal biosynthesis, Gal => UDP-Gal (module M00554, complete in this genome):
1. alpha-D-Galactose => alpha-D-Galactose 1-phosphate. ATP + alpha-D-Galactose <=> ADP + alpha-D-Galactose 1-phosphate (R01092, EC 2.7.1.6). Catalysed by galactokinase: GALK1 (128918143).
2. alpha-D-Galactose 1-phosphate => UDP-alpha-D-galactose. UDP-glucose + alpha-D-Galactose 1-phosphate <=> D-Glucose 1-phosphate + UDP-alpha-D-galactose (R00955, EC 2.7.7.12). Catalysed by UDPglucose--hexose-1-phosphate uridylyltransferase: GALT (128903045).

GDP-L-Fuc biosynthesis, GDP-Man => GDP-L-Fuc (module M01016, complete in this genome):
1. GDP-mannose => GDP-4-dehydro-6-deoxy-D-mannose. GDP-mannose <=> GDP-4-dehydro-6-deoxy-D-mannose + H2O (R00888, EC 4.2.1.47). Catalysed by GDPmannose 4,6-dehydratase: GMDS (128905010).
2. GDP-4-dehydro-6-deoxy-D-mannose => GDP-L-fucose. GDP-L-fucose + NADP+ <=> GDP-4-dehydro-6-deoxy-D-mannose + NADPH + H+ (R05692, EC 1.1.1.271). Catalysed by GDP-L-fucose synthase: GFUS (128905778).

GDP-L-Fuc biosynthesis, L-Fuc => GDP-L-Fuc (module M01001, complete in this genome):
1. L-Fucose => L-Fucose 1-phosphate. ATP + L-Fucose <=> ADP + L-Fucose 1-phosphate (R03161, EC 2.7.1.52). Catalysed by fucokinase: FCSK (128908551).
2. L-Fucose 1-phosphate => GDP-L-fucose. GTP + L-Fucose 1-phosphate <=> Diphosphate + GDP-L-fucose (R01951, EC 2.7.7.30). Catalysed by fucose-1-phosphate guanylyltransferase: FPGT (128914158).

UDP-Xyl/L-Ara biosynthesis, UDP-Glc => UDP-Xyl => UDP-L-Ala (module M00997, partly present):
1. UDP-glucose => UDP-glucuronate. UDP-glucose + H2O + 2 NAD+ <=> UDP-glucuronate + 2 NADH + 2 H+ (R00286, EC 1.1.1.22). Catalysed by UDPglucose 6-dehydrogenase: UGDH (128909838).
2. UDP-glucuronate => UDP-D-xylose. UDP-glucuronate <=> UDP-D-xylose + CO2 (R01384, EC 4.1.1.35). Catalysed by UDP-glucuronate decarboxylase: UXS1 (128910776).
3. UDP-D-xylose <=> UDP-L-arabinose. Reaction R01473. No gene is listed for this step.

Further reactions:
  dTDP-glucose => dTDP-4-oxo-6-deoxy-D-glucose. dTDP-glucose <=> dTDP-4-oxo-6-deoxy-D-glucose + H2O (R06513, EC 4.2.1.46). Catalysed by dTDP-glucose 4,6-dehydratase: TGDS (128905675).
  D-Fructose 6-phosphate <=> D-Mannose 6-phosphate. D-Mannose 6-phosphate <=> D-Fructose 6-phosphate (R00772, EC 5.3.1.8). Catalysed by mannose-6-phosphate isomerase: MPI (128914884).
  N-Acetyl-alpha-D-galactosamine 1-phosphate => UDP-N-acetyl-D-galactosamine. UTP + N-Acetyl-alpha-D-galactosamine 1-phosphate <=> Diphosphate + UDP-N-acetyl-D-galactosamine (R10183, EC 2.7.7.83). Catalysed by UDP-N-acetylglucosamine/UDP-N-acetylgalactosamine diphosphorylase: UAP1, UAP1L1.
  D-Mannose 6-phosphate => 3-Deoxy-D-glycero-D-galacto-non-2-ulopyranosonate 9-phosphate. Phosphoenolpyruvate + D-Mannose 6-phosphate + H2O <=> 3-Deoxy-D-glycero-D-galacto-non-2-ulopyranosonate 9-phosphate + Orthophosphate (R11439, EC 2.5.1.132). Catalysed by sialic acid synthase: NANS.
  3-Deoxy-D-glycero-D-galacto-non-2-ulopyranosonate => CMP-3-deoxy-D-glycero-D-galacto-non-2-ulopyranosonate. CTP + 3-Deoxy-D-glycero-D-galacto-non-2-ulopyranosonate <=> Diphosphate + CMP-3-deoxy-D-glycero-D-galacto-non-2-ulopyranosonate (R11441, EC 2.7.7.92). Catalysed by N-acylneuraminate/3-deoxy-D-glycero-D-galacto-nononate cytidylyltransferase: CMAS.
  myo-Inositol => D-Glucuronate. myo-Inositol + Oxygen <=> D-Glucuronate + H2O (R01184, EC 1.13.99.1). Catalysed by inositol oxygenase: MIOX (128909084).
  N-Acetyl-D-glucosamine => N-Acetyl-D-glucosamine 6-phosphate. ATP + N-Acetyl-D-glucosamine <=> ADP + N-Acetyl-D-glucosamine 6-phosphate (R01201, EC 2.7.1.59). Catalysed by N-acetylglucosamine kinase: NAGK (128910085).
  UDP-glucose <=> UDP-alpha-D-galactose (R00291, EC 5.1.3.2). Catalysed by UDP-glucose 4-epimerase: GALE (128918873).
  alpha-D-Glucose 6-phosphate <=> D-Fructose 6-phosphate (R13199, EC 5.3.1.9). Catalysed by glucose-6-phosphate isomerase: GPI (128909203).
  D-Fructose => D-Fructose 6-phosphate. ATP + D-Fructose <=> ADP + D-Fructose 6-phosphate (R00760, EC 2.7.1.1). Catalysed by hexokinase: HK2, 128910809, 128910810, HK3.
  D-Glucosamine => D-Glucosamine 6-phosphate. ATP + D-Glucosamine <=> ADP + D-Glucosamine 6-phosphate (R01961, EC 2.7.1.1). Catalysed by hexokinase: HK2, 128910809, 128910810, HK3.
  N-Acetyl-D-galactosamine => N-Acetyl-alpha-D-galactosamine 1-phosphate. N-Acetyl-D-galactosamine + ATP <=> N-Acetyl-alpha-D-galactosamine 1-phosphate + ADP (R08967, EC 2.7.1.157). Catalysed by N-acetylgalactosamine kinase: GALK2 (128914571).

Modules complete in this genome:
  UDP-Glc biosynthesis, Glc => UDP-Glc (M00549)
  UDP-Gal biosynthesis, Gal => UDP-Gal (M00554)
  UDP-GlcNAc biosynthesis, eukaryotes, Fru-6P => UDP-GlcNAc (M00892)
  CMP-Neu5Ac/Neu5Gc biosynthesis, animals, UDP-GlcNAc => CMP-Neu5Ac => CMP-Neu5Gc (M00955)
  GDP-L-Fuc biosynthesis, GDP-Man => GDP-L-Fuc (M01016)
  UDP-GlcNAc biosynthesis, GlcNAc => UDP-GlcNAc (M01003)
  GDP-Man biosynthesis, Man => GDP-Man (M01015)
  GDP-L-Fuc biosynthesis, L-Fuc => GDP-L-Fuc (M01001)
  GDP-Man biosynthesis, Fru-6P => GDP-Man (M01000)
